Gut microbiome atlas model msp_0878: Fructose and mannose metabolism
Organism: Bifidobacterium gallinarum == saeculare  (metagenomic species pangenome msp_0878)
8 reactions.
The model file names no subsystems; reactions are grouped by the subsystem or pathway that their identifiers have in BiGG, VMH, KEGG or MetaCyc, so a group may be only a fragment of its pathway.

1. D-Glucitol:NAD+ 2-oxidoreductase (rxn00634), EC 1.1.1.14, 1.1.1.15
   NAD + Sorbitol <-> NADH + H+ + D-Fructose  (cytosol)

2. L-Rhamnulose-1-phosphate lactaldehyde-lyase (rxn01621), EC 4.1.2.19
   L-Rhamnulose 1-phosphate <-> Glycerone-phosphate + L-Lactaldehyde  (cytosol)

3. D-Fructose 1-phosphate D-glyceraldehyde-3-phosphate-lyase (rxn01870), EC 4.1.2.13
   D-fructose-1-phosphate -> Glycerone-phosphate + D-Glyceraldehyde  (cytosol)

4. D-sorbitol-6-phosphate:NAD 2-oxidoreductase (rxn03886), EC 1.1.1.140
   NAD + Sorbitol 6-phosphate <-> NADH + H+ + D-fructose-6-phosphate  (cytosol)

5. ATP:D-fructose-6-phosphate 2-phosphotransferase (rxn01971), EC 2.7.1.105
   ATP + D-fructose-6-phosphate -> ADP + D-Fructose 2,6-bisphosphate  (cytosol)

6. Protein-N(pai)-phosphohistidine:sugar N(pai)-phosphotransferase (rxn06201), EC 2.7.1.69
   H+ + D-Mannose + Protein N-pros-phosphohistidine -> D-mannose-6-phosphate + Protein histidine  (cytosol)

7. D-Mannose 6-phosphate 1,6-phosphomutase (rxn01329), EC 5.4.2.8
   D-mannose-6-phosphate <-> D-Mannose1-phosphate  (cytosol)

8. GTP:alpha-D-mannose-1-phosphate guanylyltransferase (rxn00641), EC 2.7.7.13
   GTP + D-Mannose1-phosphate <-> PPi + GDP-mannose  (cytosol)